Reactions with no subsystem in Ralstonia pickettii 12J
Subsystem of EMBL GEMs Ralstonia pickettii 12J, a genome-scale metabolic model of Ralstonia pickettii 12J. It holds 19 reactions and 15 genes.

reaction | equation | compartment | EC | gene rule | PMID
ALCD3: Alcohol dehydrogenase (propanol) | NAD+ + 1-Propanol <-> H+ + NADH + Propanal | cytosol | 1.1.1.202 | gbd | -
ASR2: Arsenate reductase (thioredoxin) | Arsenate + Reduced thioredoxin -> Arsenite + H2O + Oxidized thioredoxin | cytosol | 1.20.4.4 | WP_012436763.1 | -
CYSS2 | O-Acetyl-L-serine + Thiosulfate -> Acetate + S-Sulfo-L-cysteine | cytosol | 2.5.1.47 | WP_012435143.1 | -
ECOAH5_2: 3 hydroxyacyl CoA dehydratase  3 hydroxydodecanoyl CoA | (S)-3-Hydroxydodecanoyl-CoA <-> H2O + Trans Dodec 2 enoyl CoA | cytosol | - | WP_012430105.1 | -
GRXR: Glutaredoxin reductase | Glutaredoxin (oxidized) + 2 Reduced glutathione -> Glutaredoxin (reduced) + Oxidized glutathione | cytosol | 1.8.4.2 | grxC or WP_004634690.1 | -
GTHPe_1: Glutathione peroxidase | Oxidized glutathione + 2 H2O <-> 2 Reduced glutathione + Hydrogen peroxide | extracellular space | - | WP_012436370.1 | -
HACD1_2: 3 hydroxyacyl CoA dehydrogenase  acetoacetyl CoA | Acetoacetyl-CoA + H+ + NADH <-> NAD+ + S 3 Hydroxybutyryl CoA | cytosol | - | WP_009239128.1 or D7S52_RS19530 | -
ECOAH1_2: 3 hydroxyacyl CoA dehydratase  3 hydroxybutanoyl CoA | S 3 Hydroxybutyryl CoA <-> Crotonoyl-CoA + H2O | cytosol | - | WP_012430105.1 | -
KAT2: 3-ketoacyl-CoA thiolase | 3-Oxohexanoyl-CoA + CoA -> Acetyl-CoA + Butanoyl-CoA | cytosol | 2.3.1.9 | WP_004633697.1 or WP_009239092.1 or WP_012436217.1 | -
HMGCOASi: Hydroxymethylglutaryl CoA synthase (ir) | Acetoacetyl-CoA + Acetyl-CoA + H2O -> CoA + H+ + Hydroxymethylglutaryl CoA | cytosol | 2.3.3.10 | - | -
KAT3: 3-ketoacyl-CoA thiolase | 3-Oxooctanoyl-CoA + CoA -> Acetyl-CoA + Hexanoyl-CoA (n-C6:0CoA) | cytosol | 2.3.1.9 | WP_009239092.1 or WP_012436217.1 | -
KAT4: 3-ketoacyl-CoA thiolase | 3-Oxodecanoyl-CoA + CoA -> Acetyl-CoA + Octanoyl-CoA (n-C8:0CoA) | cytosol | 2.3.1.9 | WP_009239092.1 or WP_012436217.1 | -
KAT5: 3-ketoacyl-CoA thiolase | 3-Oxododecanoyl-CoA + CoA -> Acetyl-CoA + Decanoyl-CoA (n-C10:0CoA) | cytosol | 2.3.1.9 | WP_009239092.1 or WP_012436217.1 | -
KAT6: 3-ketoacyl-CoA thiolase | 3-Oxotetradecanoyl-CoA + CoA -> Acetyl-CoA + Dodecanoyl-CoA (n-C12:0CoA) | cytosol | 2.3.1.9 | WP_009239092.1 or WP_012436217.1 | -
KAT7: 3-ketoacyl-CoA thiolase | 3-Oxohexadecanoyl-CoA + CoA -> Acetyl-CoA + Tetradecanoyl-CoA (n-C14:0CoA) | cytosol | 2.3.1.9 | WP_009239092.1 or WP_012436217.1 | -
OP4ENH3 | H2O + 2-Oxopent-4-enoate -> 4-Hydroxy-2-oxopentanoate | cytosol | 4.2.1.80 | dmpE | -
HOPNTAL3 | 4-Hydroxy-2-oxopentanoate -> Acetaldehyde + Pyruvate | cytosol | 4.1.3.39 | WP_012430577.1 | -
PGM_1: Phosphoglycerate mutase | 3-Phospho-D-glycerate <-> D-Glycerate 2-phosphate | cytosol | 5.4.2.12 | D7S52_RS10015 | -
Growth: Biomass reaction | 0.000215957 10-Formyltetrahydrofolate + 0.497466 L-Alanine + 0.000215957 S-Adenosyl-L-methionine + 0.286451 L-Arginine + 0.233442 L-Asparagine + 0.233442 L-Aspartate + 52.4155 ATP + 0.00504062 Calcium + 0.00504062 Chloride + 0.000557809 CoA + 9.68419e-05 Co2+ + 0.129292 CTP + 0.000686609 Cu2+ + 0.0886878 L-Cysteine + 0.0253397 DATP + 0.0261638 DCTP + 0.0261638 DGTP + 0.0253397 DTTP + 0.000215957 FAD + 0.00650293 Fe2+ + 0.00756142 Fe3+ + 0.254849 L-Glutamine + 0.254849 L-Glutamate + 0.59329 Glycine + 0.208303 GTP + 47.0666 H2O + 0.0917461 L-Histidine + 0.281354 L-Isoleucine + 0.189029 Potassium + 0.436303 L-Leucine + 0.332324 L-Lysine + 0.148832 L-Methionine + 0.00840103 Magnesium + 0.000215957 5,10-Methylenetetrahydrofolate + 0.000669178 Mn2+ + 9.68419e-05 Menaquinol 8 + 0.00177318 NAD+ + 0.000432883 NADP+ + 0.179414 L-Phenylalanine + 0.214074 L-Proline + 0.000215957 Pyridoxal 5'-phosphate + 0.000215957 Riboflavin + 0.208977 L-Serine + 0.004201 Sulfate + 0.000215957 5,6,7,8-Tetrahydrofolate + 0.000215957 Thiamine diphosphate + 0.245675 L-Threonine + 0.0550478 L-Tryptophan + 0.133541 L-Tyrosine + 0.0968419 Undecaprenyl-diphospho-N-acetylmuramoyl-(N-acetylglucosamine)-L-ala-D-glu-meso-2,6-diaminopimeloyl-D-ala-D-ala + 0.139553 UTP + 0.409798 L-Valine + 0.000330231 Zinc -> 52.2462 ADP + 52.2462 H+ + 52.242 Phosphate + 0.749462 Diphosphate | cytosol | - | - | -

Genes: gbd, WP_012436763.1, WP_012435143.1, WP_012430105.1, grxC, WP_004634690.1, WP_012436370.1, WP_009239128.1, D7S52_RS19530, WP_012430577.1, WP_004633697.1, WP_009239092.1, WP_012436217.1, dmpE, D7S52_RS10015